Nucleotide interconversion in Bacteroides vulgatus dnLKV7
Subsystem of AGORA2 Bacteroides vulgatus dnLKV7, a genome-scale metabolic model of Bacteroides vulgatus dnLKV7, version 2.01. It holds 71 reactions and 57 genes.

reaction | equation | compartment | EC | gene rule | PMID
23PDE2: 2,3-Cyclic UMP 3-nucleotidohydrolase | 2,3-cyclic UMP(1-) + H2O -> 3-UMP(2-) + H+ | cytosol | 3.1.4.16 | C800_RS16635 or WP_016270342.1 | -
23PDE4: 2,3-Cyclic CMP 3-nucleotidohydrolase | 2,3-Cyclic CMP + H2O -> 3-cmp + H+ | cytosol | 3.1.4.16 | WP_016270342.1 or C800_RS16635 | -
23PDE7: 2,3-Cyclic AMP 3-nucleotidohydrolase | 2,3-Cyclic AMP + H2O -> 3-AMP(2-) + H+ | cytosol | 3.1.4.16 | WP_016270342.1 or C800_RS16635 | -
23PDE9: 2,3-Cyclic GMP 3-nucleotidohydrolase | 2,3-Cyclic GMP + H2O -> 3-GMP + H+ | cytosol | 3.1.4.16 | WP_016270342.1 or C800_RS16635 | -
ADK1: Adenylate Kinase | AMP + ATP <-> 2 ADP | cytosol | 2.7.4.3 | 1235786.3.4242_17.peg or 1235786.3.4243_17.peg | -
ADK2: adenylate kinase (Inorganic triphosphate) | AMP + triphosphate(5-) <-> ADP + Diphosphate | cytosol | 2.7.4.3 | C800_RS14265 or WP_016271862.1 | -
ADK3: Adentylate Kinase (GTP) | AMP + GTP <-> ADP + GDP | cytosol | 2.7.4.10, 2.7.4.4 | 1235786.3.4242_17.peg or 1235786.3.4243_17.peg | -
ADNCYC: Adenylate Cyclase | ATP -> 3,5-cyclic AMP(1-) + Diphosphate | cytosol | 4.6.1.1 | (C800_RS11735 or WP_005845492.1) or (C800_RS11735 or WP_005845492.1) | -
ADPRDP: ADPribose Diphosphatase | ADPribose + H2O -> AMP + 2 H+ + alpha-D-Ribose 5-phosphate | cytosol | 3.6.1.13 | C800_RS05015 | -
ADSS: Adenylosuccinate Synthase | L-aspartate + GTP + IMP -> N6-(1,2-Dicarboxyethyl)-AMP + GDP + 2 H+ + phosphate | cytosol | 6.3.4.4 | 1235786.3.21.peg | -
AMPN: AMP nucleosidase | AMP + H2O -> Adenine + alpha-D-Ribose 5-phosphate | cytosol | 3.2.2.4 | WP_005842027.1 or C800_RS05300 | -
PUNP1: Purine-Nucleoside Phosphorylase (Adenosine) | Adenosine + phosphate <-> Adenine + alpha-D-Ribose 1-phosphate | cytosol | 2.4.2.1 | (C800_RS01895 or C800_RS12630) or WP_005845051.1 | -
PUNP7: Purine-Nucleoside Phosphorylase (Xanthosine) | phosphate + xanthosine <-> alpha-D-Ribose 1-phosphate + Xanthine | cytosol | 2.4.2.-, 2.4.2.1 | (C800_RS12630 or C800_RS01895) or WP_005845051.1 | -
BPNT: 3, 5-Bisphosphate Nucleotidase | H2O + adenosine 3,5-bismonophosphate(4-) -> AMP + phosphate | cytosol | 3.1.3.7, 3.1.3.97 | C800_RS03405 | -
CYTDK1: ATPcytidine 5-Phosphotransferase | ATP + Cytidine -> ADP + CMP + H+ | cytosol | 2.7.1.213, 2.7.1.48 | C800_RS18675 or (C800_RS13565 or WP_008671116.1) | -
CYTDK2: cytidine kinase (GTP) | Cytidine + GTP -> CMP + GDP + H+ | cytosol | 2.7.1.213, 2.7.1.48 | C800_RS18675 or (WP_008671116.1 or C800_RS13565) | -
CYTK1: Cytidylate Kinase (CMP) | ATP + CMP <-> ADP + CDP | cytosol | 2.7.4.14, 2.7.4.25 | WP_005845633.1 or C800_RS08675 or C800_RS04140 or WP_016270908.1 | -
ADK5: adenylate kinase (CTP) | AMP + CTP <-> ADP + CDP | cytosol | - | 1235786.3.4242_17.peg or 1235786.3.4243_17.peg | -
NDPK3: Nucleoside-Diphosphate Kinase (ATP:CDP) | ATP + CDP <-> ADP + CTP | cytosol | 2.7.4.6 | C800_RS14675 or WP_005840793.1 | -
RNTR3: ribonucleoside-triphosphate reductase (CTP) | CTP + Reduced thioredoxin -> dCTP + H2O + Oxidized thioredoxin | cytosol | 1.17.4.2 | (C800_RS14405 or C800_RS04420) or WP_005846490.1 | -
ADK8: adenylate kinase (dCTP) | AMP + dCTP <-> ADP + dCDP | cytosol | - | 1235786.3.4242_17.peg or 1235786.3.4243_17.peg | -
CYTK2: Cytidylate Kinase (dCMP) | ATP + dCMP <-> ADP + dCDP | cytosol | 2.7.4.13, 2.7.4.14, 2.7.4.25 | C800_RS08675 or WP_005845633.1 or WP_016270908.1 or C800_RS04140 | -
NDPK7: Nucleoside-Diphosphate Kinase (ATP:dCDP) | ATP + dCDP <-> ADP + dCTP | cytosol | 2.7.4.6 | C800_RS14675 or WP_005840793.1 | -
RNDR3: Ribonucleoside-Diphosphate Reductase (CDP) | CDP + Reduced thioredoxin -> dCDP + H2O + Oxidized thioredoxin | cytosol | 1.17.4.1 | (C800_RS04375 or C800_RS13415) or (C800_RS13420 or C800_RS04380) | -
DGK1: Deoxyguanylate Kinase (dGMP:ATP) | ATP + dGMP <-> ADP + dGDP | cytosol | 2.7.4.12, 2.7.4.13, 2.7.4.8 | (C800_RS14465 or WP_005839220.1) or WP_008668304.1 or (WP_005839220.1 or C800_RS14465) | -
ADK9: adenylate kinase (dGTP) | AMP + dGTP <-> ADP + dGDP | cytosol | - | 1235786.3.4242_17.peg or 1235786.3.4243_17.peg | -
NDPK5: Nucleoside-Diphosphate Kinase (ATP:dGDP) | ATP + dGDP <-> ADP + dGTP | cytosol | 2.7.4.6 | C800_RS14675 or WP_005840793.1 | -
DURIK1: Deoxyuridine Kinase (ATP:Deoxyuridine) | ATP + Deoxyuridine -> ADP + dUMP + H+ | cytosol | 2.7.1.145, 2.7.1.21 | (WP_032934908.1 or C800_RS07810) or WP_005840188.1 | -
TMDS: Thymidylate Synthase | dUMP + 5,10-Methylenetetrahydrofolate -> 7,8-Dihydrofolate + dTMP | cytosol | 2.1.1.45 | 1235786.3.2102_20.peg | -
DTMPK: DTMP Kinase | ATP + dTMP -> ADP + dTDP | cytosol | 2.7.4.12, 2.7.4.13, 2.7.4.9 | WP_008668304.1 | -
ADK10: adenylate kinase (dTTP) | AMP + dTTP <-> ADP + dTDP | cytosol | - | 1235786.3.4242_17.peg or 1235786.3.4243_17.peg | -
NDPK4: Nucleoside-Diphosphate Kinase (ATP:dTDP) | ATP + dTDP <-> ADP + dTTP | cytosol | 2.7.4.6 | C800_RS14675 or WP_005840793.1 | -
URIDK3: ATP:dUMP Phosphotransferase | ATP + dUMP <-> ADP + dUDP | cytosol | 3.2.1.18 | C800_RS14465 or WP_005839220.1 | -
ADK11: adenylate kinase (dUTP) | AMP + dUTP <-> ADP + dUDP | cytosol | - | 1235786.3.4242_17.peg or 1235786.3.4243_17.peg | -
NDPK6: Nucleoside-Diphosphate Kinase (ATP:dUDP) | ATP + dUDP <-> ADP + dUTP | cytosol | 2.7.4.6 | C800_RS14675 or WP_005840793.1 | -
DURIPP: Deoxyuridine Phosphorylase | Deoxyuridine + phosphate <-> 2-Deoxy-D-ribose 1-phosphate + uracil | cytosol | 2.4.2.1, 2.4.2.2, 2.4.2.3, 2.4.2.4 | (C800_RS12630 or C800_RS01895) or WP_005845051.1 | -
IMPD: IMP Dehydrogenase | H2O + IMP + NAD+ -> H+ + NADH + Xanthosine 5-phosphate | cytosol | 1.1.1.205 | 1235786.3.1127_19.peg or 1235786.3.1128_19.peg | -
GMPS2: GMP Synthase | ATP + L-glutamine + H2O + Xanthosine 5-phosphate -> AMP + L-glutamate + GMP + 2 H+ + Diphosphate | cytosol | 6.3.5.2 | 1235786.3.3278_17.peg | -
GK1: Guanylate Kinase (GMP:ATP) | ATP + GMP <-> ADP + GDP | cytosol | 2.7.4.8 | (WP_005839220.1 or C800_RS14465) or (C800_RS14465 or WP_005839220.1) | -
GK2: guanylate kinase (GMPdATP) | dATP + GMP <-> dADP + GDP | cytosol | 2.7.4.8 | WP_005839220.1 or C800_RS14465 | -
ADK7: adenylate kinase (dATP) | AMP + dATP <-> ADP + dADP | cytosol | - | 1235786.3.4242_17.peg or 1235786.3.4243_17.peg | -
NDPK8: Nucleoside-Diphosphate Kinase (ATP:dADP) | ATP + dADP <-> ADP + dATP | cytosol | 2.7.4.6 | C800_RS14675 or WP_005840793.1 | -
r0345: ATP:AMP Phosphotransferase Ec:2.7.4.11 | ATP + dAMP(2-) <-> ADP + dADP | cytosol | 2.7.4.11 | WP_016271862.1 or C800_RS14265 | -
NTD9: 5-Nucleotidase (GMP) | GMP + H2O -> Guanosine + phosphate | cytosol | 3.1.3.5 | WP_008670304.1 or C800_RS09310 or C800_RS09305 or C800_RS16635 | -
r1384: Guanosine Aminohydrolase | Guanosine + H2O + H+ <-> Ammonium + xanthosine | cytosol | 3.5.4.15 | C800_RS12020 | -
NTD10: 5-Nucleotidase (XMP) | H2O + Xanthosine 5-phosphate -> phosphate + xanthosine | cytosol | 3.1.3.5 | C800_RS09305 or C800_RS09310 or WP_008670304.1 or C800_RS16635 | -
NDPK1: Nucleoside-Diphosphate Kinase (ATP:GDP) | ATP + GDP <-> ADP + GTP | cytosol | 2.7.4.6 | C800_RS14675 or WP_005840793.1 | -
NDPK10: Nucleoside-Diphosphate Kinase (ATP:DIDP) | ATP + dIDP <-> ADP + dITP(4-) | cytosol | 2.7.4.6 | WP_005840793.1 | -
NDPK2: Nucleoside-Diphosphate Kinase (ATP:UDP) | ATP + UDP <-> ADP + UTP | cytosol | 2.7.4.6 | 1235786.3.4156_16.peg | -
CTPS1: CTP Synthase (NH3) | ATP + Ammonium + UTP -> ADP + CTP + 2 H+ + phosphate | cytosol | 6.3.4.2 | (C800_RS05485 or WP_004291426.1) or (WP_005850744.1 or C800_RS01750) | -
CYTDK4: UTPcytidine 5-phosphotransferase | Cytidine + UTP -> CMP + H+ + UDP | cytosol | 2.7.1.48 | C800_RS18675 or (WP_008671116.1 or C800_RS13565) | -
RNTR4: ribonucleoside-triphosphate reductase (UTP) | Reduced thioredoxin + UTP -> dUTP + H2O + Oxidized thioredoxin | cytosol | 1.17.4.2 | (C800_RS14405 or C800_RS04420) or WP_005846490.1 | -
UTPATPT: Uridine triphosphate:AMP phosphotransferase | AMP + UTP <-> ADP + UDP | cytosol | 2.7.4.10 | 1235786.3.4242_17.peg or 1235786.3.4243_17.peg | -
NPPH: ATP:nucleoside-phosphate phosphotransferase | ATP + Nucleoside phosphate <-> ADP + Nucleoside diphosphate | cytosol | - | C800_RS14465 or WP_005839220.1 | -
NTD6: 5-Nucleotidase (dAMP) | dAMP(2-) + H2O -> 2-deoxyadenosine + phosphate | cytosol | 3.1.3.5, 3.1.3.89 | C800_RS09310 or C800_RS09305 or WP_008670304.1 or C800_RS16635 | -
NTD7: 5-Nucleotidase (AMP) | AMP + H2O -> Adenosine + phosphate | cytosol | 3.1.3.5 | WP_008670304.1 or C800_RS09310 or C800_RS09305 or C800_RS16635 | -
ADNK1: Adenosine Kinase | Adenosine + ATP -> ADP + AMP + H+ | cytosol | 2.7.1.20, 2.7.1.74 | WP_005841615.1 or C800_RS12205 | -
NTD8: 5-Nucleotidase (dGMP) | dGMP + H2O -> Deoxyguanosine + phosphate | cytosol | 3.1.3.5, 3.1.3.89 | C800_RS16635 or C800_RS09310 or C800_RS09305 or WP_008670304.1 | -
PPGPPDP: guanosine-3,5-bis(diphosphate) 3-diphosphatase | H2O + Guanosine 3,5-bis(diphosphate) -> GDP + Diphosphate | cytosol | 3.1.7.2 | C800_RS08530 | -
RNDR1: Ribonucleoside-Diphosphate Reductase (ADP) | ADP + Reduced thioredoxin -> dADP + H2O + Oxidized thioredoxin | cytosol | 1.17.4.1 | (C800_RS04375 or C800_RS13415) or (C800_RS04380 or C800_RS13420) | -
RNDR2: Ribonucleoside-Diphosphate Reductase (GDP) | GDP + Reduced thioredoxin -> dGDP + H2O + Oxidized thioredoxin | cytosol | 1.17.4.1 | (C800_RS04375 or C800_RS13415) or (C800_RS04380 or C800_RS13420) | -
RNDR4: Ribonucleoside-Diphosphate Reductase (UDP) | Reduced thioredoxin + UDP -> dUDP + H2O + Oxidized thioredoxin | cytosol | 1.17.4.1 | (C800_RS13415 or C800_RS04375) or (C800_RS13420 or C800_RS04380) | -
RNTR1: ribonucleoside-triphosphate reductase (ATP) | ATP + Reduced thioredoxin -> dATP + H2O + Oxidized thioredoxin | cytosol | 1.17.4.2 | (C800_RS14405 or C800_RS04420) or WP_005846490.1 | -
RNTR2: ribonucleoside-triphosphate reductase (GTP) | GTP + Reduced thioredoxin -> dGTP + H2O + Oxidized thioredoxin | cytosol | 1.17.4.2 | (C800_RS14405 or C800_RS04420) or WP_005846490.1 | -
SADT: Sulfate Adenylyltransferase | ATP + H+ + sulfate -> 5-adenylyl sulfate(2-) + Diphosphate | cytosol | 2.7.7.4 | 1235786.3.3266_9.peg or 1235786.3.3267_10.peg | -
ADSK: Adenylyl-Sulfate Kinase | 5-adenylyl sulfate(2-) + ATP -> ADP + H+ + Phosphoadenosine phosphosulfate | cytosol | 2.7.1.25 | 1235786.3.3268.peg | -
TMDK1: Thymidine Kinase (ATP:Thymidine) | ATP + Thymidine -> ADP + dTMP + H+ | cytosol | 2.7.1.145, 2.7.1.21 | (WP_032934908.1 or C800_RS07810) or WP_005840188.1 | -
UMPK: UMP Kinase | ATP + UMP <-> ADP + UDP | cytosol | 2.7.4.14, 2.7.4.22, 2.7.4.4 | (C800_RS14265 or WP_016271862.1) or (C800_RS14465 or WP_005839220.1) | -
r0395: Hypoxanthine:Oxygen Oxidoreductase | H2O + Hypoxanthine + O2 -> Hydrogen peroxide + Xanthine | cytosol | 1.17.3.2 | WP_005846490.1 | -
CYTDK3: ITPcytidine 5-phosphotransferase | Cytidine + ITP(3-) -> CMP + H+ + IDP(3-) | cytosol | 2.7.4.14 | C800_RS04140 or WP_016270908.1 or C800_RS08675 or WP_005845633.1 | -
NDPK9: Nucleoside-Diphosphate Kinase (ATP:IDP) | ATP + IDP(3-) <-> ADP + ITP(3-) | cytosol | 2.7.4.6 | C800_RS14675 or WP_005840793.1 | -